Lreu_LR18 (Lactobacillus_reuteri_MM41A_GEM): Metabolite Repair
Organism: Limosilactobacillus reuteri
4 reactions and 2 genes.
The model file names no subsystems; reactions are grouped by the subsystem or pathway that their identifiers have in BiGG, VMH, KEGG or MetaCyc, so a group may be only a fragment of its pathway.

- H2O + NADH → (R)-NADHX in the cytosol. NADH hydratase, encoded by s0001_missing or DKZ26_03290.
- H2O + NADH → Adenosine 5'-(3-{5-[(2S)-5-carbamoyl-2-hydroxy-3,4-dihydropyridin-1-yl]-5-deoxy-?-D-ribofuranosyl} dihydrogen diphosphate) in the cytosol. NADH hydratase, encoded by s0001_missing or DKZ26_03290.
- H2O + NADPH → (R)-NADPHX in the cytosol. NADPH hydratase, encoded by s0001_missing or DKZ26_03290.
- H2O + NADPH → (S)-NADPHX in the cytosol. NADPH hydratase, encoded by DKZ26_03290 or s0001_missing.

Genes: s0001_missing, DKZ26_03290